PlantCoreMetabolism v2.0.0 (cropsinsilico/tissue-specific-FBA-models): cysteinebiosynthesisI
Organism: an organism or community that the file does not name
4 reactions.

1. SERINE-O-ACETTRAN-RXN:Serine O-acetyltransferase, EC 2.3.1.30
   ACETYL-COA + L-Serine -> CO-A + O-Acetyl-L-serine  (cytoplasm)

2. ACSERLY-RXN:Cysteine synthase, EC 2.5.1.47
   O-Acetyl-L-serine + 0.15 bHS + 0.85 H2S -> 0.15 H+ + L-Cysteine + Acetate  (cytoplasm)

3. SERINE-O-ACETTRAN-RXN:Serine O-acetyltransferase, EC 2.3.1.30
   L-Serine + ACETYL-COA -> CO-A + O-Acetyl-L-serine  (plastid)

4. ACSERLY-RXN:Cysteine synthase, EC 2.5.1.47
   H2S + O-Acetyl-L-serine -> Acetate + L-Cysteine  (plastid)